Folate biosynthesis in Methylocystis bryophila
Subsystem of mbry_add_c0_from_modelseed (xinlia/BuildGEM), a genome-scale metabolic model of Methylocystis bryophila. It holds 20 reactions and 13 genes.
The model file names no subsystems; reactions are grouped by the subsystem or pathway that their identifiers have in BiGG, VMH, KEGG or MetaCyc, so a group may be only a fragment of its pathway.

1. chorismate:L-glutamine aminotransferase, EC 2.6.1.85
   L-Glutamine + Chorismate -> ADC + L-Glutamate  (cytosol)
   Genes: B1812_04975

2. Tetrahydrofolyl-[Glu](n):L-glutamate gamma-ligase (ADP-forming), EC 6.3.2.17
   ATP + L-Glutamate <-> THF-L-glutamate + ADP + Phosphate  (cytosol)
   Genes: B1812_11150

3. Tetrahydrofolate:L-glutamate gamma-ligase (ADP-forming), EC 6.3.2.17
   ATP + L-Glutamate + Tetrahydrofolate <-> ADP + Phosphate + H+ + THF-L-glutamate  (cytosol)
   Genes: B1812_11150

4. 7,8-dihydropteroate:L-glutamate ligase (ADP-forming), EC 6.3.2.12, 6.3.2.17
   Dihydropteroate + ATP + L-Glutamate -> ADP + Phosphate + H+ + Dihydrofolate  (cytosol)
   Genes: B1812_11150

5. tetrahydromethanopterin:alpha-L-glutamate ligase (ADP-forming), EC 6.3.2.33
   ATP + L-Glutamate + H4MPT -> tetrahydrosarcinapterin + ADP + Phosphate + H+  (cytosol)
   Genes: B1812_01095

6. 4-amino-4-deoxychorismate pyruvate-lyase, EC 4.1.3.38
   ADC -> ABEE + Pyruvate + H+  (cytosol)
   Genes: B1812_08785

7. 2-amino-4-hydroxy-6-hydroxymethyl-7,8-dihydropteridine-diphosphate:4-aminobenzoate 2-amino-4-hydroxydihydropteridine-6-methenyltransferase, EC 2.5.1.15
   2-Amino-4-hydroxy-6-hydroxymethyl-7-8-dihydropteridinediphosphate + ABEE -> PPi + Dihydropteroate  (cytosol)
   Genes: B1812_14755

8. 2-amino-4-hydroxy-6-hydroxymethyl-7,8-dihydropteridine:4-aminobenzoate 2-amino-4-hydroxydihydropteridine-6-methenyltransferase, EC 2.5.1.15
   6-hydroxymethyl dihydropterin + ABEE -> H2O + Dihydropteroate  (cytosol)
   Genes: B1812_14755

9. ATP:2-amino-4-hydroxy-6-hydroxymethyl-7,8-dihydropteridine 6'-pyrophosphotransferase, EC 2.7.6.3
   ATP + 6-hydroxymethyl dihydropterin -> AMP + 2 H+ + 2-Amino-4-hydroxy-6-hydroxymethyl-7-8-dihydropteridinediphosphate  (cytosol)
   Genes: B1812_14760

10. 2-Amino-4-hydroxy-6-(erythro-1,2,3-trihydroxypropyl) dihydropteridine triphosphate hydrolase, EC 3.5.4.16
   7,8-Dihydroneopterin 3'-triphosphate + H2O -> 2,5-Diamino-6-(5'-triphosphoryl-3',4'-trihydroxy-2'-oxopentyl)- amino-4-oxopyrimidine  (cytosol)
   Genes: B1812_08340

11. 2-amino-4-hydroxy-6-(erythro-1,2,3-trihydroxypropyl) dihydropteridine triphosphate lyase, EC 4.2.3.12
   7,8-Dihydroneopterin 3'-triphosphate -> 6-Pyruvoyltetrahydropterin + Triphosphate  (cytosol)
   Genes: B1812_03820

12. GTP 8,9-lyase (cyclic pyranopterin monophosphate-forming), EC 4.1.99.18
   H2O + GTP -> 8-amino-2,12,12-trihydroxy-4,4a,5a,6,9,10,11,11a,12,12a-decahydro-[1,3,2]dioxaphosphinino[4',5':5,6]pyrano[3,2-g]pteridine 2-oxide + PPi + H+  (cytosol)
   Genes: B1812_02020

13. R09395
   2 S-donor + 8-amino-2,12,12-trihydroxy-4,4a,5a,6,9,10,11,11a,12,12a-decahydro-[1,3,2]dioxaphosphinino[4',5':5,6]pyrano[3,2-g]pteridine 2-oxide -> Molybdopterin + 2 H+  (cytosol)
   Genes: B1812_10235

14. 7,8-dihydroneopterin 3'-triphosphate acetaldehyde-lyase (6-carboxy-5,6,7,8-tetrahydropterin and triphosphate-forming), EC 4.1.2.50
   H2O + 7,8-Dihydroneopterin 3'-triphosphate -> 2-amino-4-oxo-3,4,5,6,7,8-hexahydropteridine-6-carboxylate + H+ + Acetaldehyde + Triphosphate  (cytosol)
   Genes: B1812_03820

15. 6-carboxy-5,6,7,8-tetrahydropterin ammonia-lyase, EC 4.3.99.3
   H+ + 2-amino-4-oxo-3,4,5,6,7,8-hexahydropteridine-6-carboxylate -> 2-amino-4-oxo-4,7-dihydro-3H-pyrrolo[2,3-d]pyrimidine-5-carboxylate + NH3  (cytosol)
   Genes: B1812_03825

16. 7-carboxy-7-carbaguanine:ammonia ligase (ADP-forming), EC 6.3.4.20
   ATP + NH3 + 2-amino-4-oxo-4,7-dihydro-3H-pyrrolo[2,3-d]pyrimidine-5-carboxylate -> 7-Cyano-7-deazaguanine + H2O + ADP + Phosphate + H+  (cytosol)
   Genes: B1812_09490

17. 7-aminomethyl-7-carbaguanine:NADP+ oxidoreductase, EC 1.7.1.13
   Base Q + 2 NADP -> 2 NADPH + 3 H+ + 7-Cyano-7-deazaguanine  (cytosol)
   Genes: B1812_03410

18. GTP 8,9-hydrolase, EC 3.5.4.16
   H2O + GTP -> H+ + Formamidopyrimidine nucleoside triphosphate  (cytosol)
   Genes: B1812_08340

19. formamidopyrimidine nucleoside triphosphate amidohydrolase, EC 3.5.4.16
   Formamidopyrimidine nucleoside triphosphate + H2O -> Formate + H+ + 2,5-Diaminopyrimidine nucleoside triphosphate  (cytosol)
   Genes: B1812_08340

20. 2,5-Diaminopyrimidine nucleoside triphosphate mutase, EC 3.5.4.16
   2,5-Diaminopyrimidine nucleoside triphosphate -> 2,5-Diamino-6-(5'-triphosphoryl-3',4'-trihydroxy-2'-oxopentyl)- amino-4-oxopyrimidine  (cytosol)
   Genes: B1812_08340